A KEGG organism pathway
Organism: Enterococcus faecalis Symbioflor 1 (Prokaryotes > Bacteria > Bacilli > Enterococcus)
Derived from the reference map by orthology, which does not show that the pathway is active here.

Reactions
  Chloroacetaldehyde => Chloroacetic acid. Chloroacetaldehyde + NAD+ + H2O <=> Chloroacetic acid + NADH + H+ (R05286, EC 1.2.1.3). Catalysed by aldehyde dehydrogenase (NAD+): EFS1_0194.
  Chloroacetic acid => Glycolate. Chloroacetic acid + H2O <=> Glycolate + Hydrochloric acid (R05287, EC 3.8.1.2). Catalysed by 2-haloacid dehalogenase: EFS1_0651.
  trans-3-Chloro-2-propene-1-ol => trans-3-Chloroallyl aldehyde. trans-3-Chloro-2-propene-1-ol + NAD+ <=> trans-3-Chloroallyl aldehyde + NADH + H+ (R05233, EC 1.1.1.1). Catalysed by acetaldehyde dehydrogenase / alcohol dehydrogenase: adhE (EFS1_0725).
  trans-3-Chloroallyl aldehyde => trans-3-Chloroacrylic acid. trans-3-Chloroallyl aldehyde + H2O <=> trans-3-Chloroacrylic acid + 2 H+ (R05237, EC 1.2.1.3). Catalysed by aldehyde dehydrogenase (NAD+): EFS1_0194.
  cis-3-Chloro-2-propene-1-ol => cis-3-Chloroallyl aldehyde. cis-3-Chloro-2-propene-1-ol + NAD+ <=> cis-3-Chloroallyl aldehyde + NADH + H+ (R05234, EC 1.1.1.1). Catalysed by acetaldehyde dehydrogenase / alcohol dehydrogenase: adhE.
  cis-3-Chloroallyl aldehyde => cis-3-Chloroacrylic acid. cis-3-Chloroallyl aldehyde + H2O <=> cis-3-Chloroacrylic acid + 2 H+ (R05238, EC 1.2.1.3). Catalysed by aldehyde dehydrogenase (NAD+): EFS1_0194.

Name of this pathway: Chloroalkane and chloroalkene degradation - Enterococcus faecalis Symbioflor 1
KEGG pathway efs00625
Class: Metabolism > Xenobiotics biodegradation and metabolism
